tarmodssss (hongzhonglu/AlphaGEM): Transport [erm, er]
Organism: Saccharomyces cerevisiae S288C
4 reactions.

1. lignoceric acid transport, ER membrane-ER (r_3937)
   lignoceric acid [erm] <-> lignoceric acid [er]

2. cerotic acid transport, ER membrane-ER (r_3938)
   cerotic acid [erm] <-> cerotic acid [er]

3. ergosterol transport, ER-ER membrane (r_3939)
   ergosterol [er] <-> ergosterol [erm]

4. phosphate transport, ER-ER membrane (r_3940)
   phosphate [er] -> phosphate [erm]